One subsystem of 40545.0 (lanl/friendlyNets), a genome-scale metabolic model of Sutterella wadsworthensis: 3 reactions and 3 genes.
The model file names no subsystems; reactions are grouped by the subsystem or pathway that their identifiers have in BiGG, VMH, KEGG or MetaCyc, so a group may be only a fragment of its pathway.

reaction | equation | compartment | EC | gene rule | PMID
thiosulfate:cyanide sulfurtranserase | HCN + H2S2O3 ⇌ Thiocyanate + H+ + Sulfite | cytosol | 2.8.1.1 | QQS90061.1 | -
hydrogen-sulfide:NADP+ oxidoreductase | 3 NADPH + 3 H+ + Sulfite → 3 H2O + 3 NADP + H2S | cytosol | 1.8.1.2, 1.8.2.2 | - | -
adenosine 3',5'-bisphosphate,sulfite:oxidized-thioredoxin oxidoreductase (3'-phosphoadenosine-5'-phosphosulfate -forming) | 3-phosphoadenylylsulfate + trdrd → Adenosine 3-5-bisphosphate + H+ + Sulfite + trdox | cytosol | 1.8.4.8 | QQS90724.1 or QQS89842.1 | -

Subsystem: Sulfur metabolism